A KEGG organism pathway
Organism: Clostridium manihotivorum (Prokaryotes > Bacteria > Clostridia > Clostridium)
Projected from a reference pathway through KEGG orthologs, so not all of it need apply to this organism.

Reaction sequence 1:
(1) Uroporphyrinogen III => Precorrin 2. 2 S-Adenosyl-L-methionine + Uroporphyrinogen III <=> 2 S-Adenosyl-L-homocysteine + Precorrin 2 (R03194, EC 2.1.1.107). Catalysed by uroporphyrinogen III methyltransferase / synthase: cobA (C1I91_22340).
(2) Precorrin 2 => Sirohydrochlorin. Precorrin 2 + NAD+ <=> Sirohydrochlorin + NADH + H+ (R03947, EC 1.3.1.76). Catalysed by precorrin-2 dehydrogenase: C1I91_22350.
(3) Sirohydrochlorin => Cobalt-sirohydrochlorin. Sirohydrochlorin + Cobalt ion <=> Cobalt-sirohydrochlorin + 2 H+ (R05807, EC 4.99.1.3). Catalysed by sirohydrochlorin cobaltochelatase: C1I91_04620, C1I91_22325.
(4) Cobalt-sirohydrochlorin => Cobalt-factor III. Cobalt-sirohydrochlorin + S-Adenosyl-L-methionine <=> Cobalt-factor III + S-Adenosyl-L-homocysteine (R05808, EC 2.1.1.151). Catalysed by precorrin-2/cobalt-factor-2 C20-methyltransferase: C1I91_04655.
(5) Cobalt-factor III => Cobalt-precorrin 4. S-Adenosyl-L-methionine + Cobalt-factor III + Reduced acceptor <=> S-Adenosyl-L-homocysteine + Cobalt-precorrin 4 + Acceptor (R11580, EC 2.1.1.272). Catalysed by precorrin-3B C17-methyltransferase / cobalt-factor III methyltransferase: cobJ (C1I91_04670).
(6) Cobalt-precorrin 4 => Cobalt-precorrin 5A. Cobalt-precorrin 4 + S-Adenosyl-L-methionine <=> Cobalt-precorrin 5A + S-Adenosyl-L-homocysteine (R05810, EC 2.1.1.271). Catalysed by precorrin-4/cobalt-precorrin-4 C11-methyltransferase: cobM (C1I91_04660).
(7) Cobalt-precorrin 5A => Cobalt-precorrin 5B. Cobalt-precorrin 5A + H2O <=> Cobalt-precorrin 5B + Acetaldehyde (R07772, EC 3.7.1.12). Catalysed by cobalt-precorrin 5A hydrolase: C1I91_04665.
(8) Cobalt-precorrin 5B => Cobalt-precorrin 6. Cobalt-precorrin 5B + S-Adenosyl-L-methionine <=> Cobalt-precorrin 6 + S-Adenosyl-L-homocysteine (R07773, EC 2.1.1.195). Catalysed by cobalt-precorrin-5B (C1)-methyltransferase: cbiD (C1I91_04640).
(9) Cobalt-precorrin 6 => Cobalt-dihydro-precorrin 6. Cobalt-precorrin 6 + NADH + H+ <=> Cobalt-dihydro-precorrin 6 + NAD+ (R05812, EC 1.3.1.106). Catalysed by precorrin-6A/cobalt-precorrin-6A reductase: C1I91_04675.
(10) Cobalt-dihydro-precorrin 6 => Cobalt-precorrin 7. Cobalt-dihydro-precorrin 6 + S-Adenosyl-L-methionine <=> Cobalt-precorrin 7 + S-Adenosyl-L-homocysteine + CO2 (R07774, EC 2.1.1.196). Catalysed by cobalt-precorrin-6B (C15)-methyltransferase: cbiT (C1I91_04650).
(11) Cobalt-precorrin 7 => Cobalt-precorrin 8. Cobalt-precorrin 7 + S-Adenosyl-L-methionine <=> Cobalt-precorrin 8 + S-Adenosyl-L-homocysteine (R07775, EC 2.1.1.289). Catalysed by cobalt-precorrin-7 (C5)-methyltransferase: cbiE (C1I91_04645).
(12) Cobalt-precorrin 8 <=> Cobyrinate (R05814, EC 5.4.99.60). Catalysed by precorrin-8X/cobalt-precorrin-8 methylmutase: cbiC (C1I91_04635).
(13) Cobyrinate => Cob(II)yrinate a,c diamide. Cobyrinate + 2 L-Glutamine + 2 ATP + 2 H2O <=> Cob(II)yrinate a,c diamide + 2 L-Glutamate + 2 ADP + 2 Orthophosphate (R05815, EC 6.3.5.11). Catalysed by cobyrinic acid a,c-diamide synthase: C1I91_04630.

Reaction sequence 2:
(1) L-Glutamine => Carbamoyl phosphate. 2 ATP + L-Glutamine + HCO3- + H2O <=> 2 ADP + Orthophosphate + L-Glutamate + Carbamoyl phosphate (R00575, EC 6.3.5.5). Catalysed by carbamoyl-phosphate synthase large subunit: C1I91_02495, C1I91_08405; carbamoyl-phosphate synthase small subunit: C1I91_02490.
(2) Carbamoyl phosphate => N-Carbamoyl-L-aspartate. Carbamoyl phosphate + L-Aspartate <=> Orthophosphate + N-Carbamoyl-L-aspartate (R01397, EC 2.1.3.2). Catalysed by aspartate carbamoyltransferase catalytic subunit: C1I91_20885; aspartate carbamoyltransferase regulatory subunit: C1I91_20880.
(3) N-Carbamoyl-L-aspartate => (S)-Dihydroorotate. (S)-Dihydroorotate + H2O <=> N-Carbamoyl-L-aspartate (R01993, EC 3.5.2.3). Catalysed by dihydroorotase: C1I91_20875.
(4) (S)-Dihydroorotate => Orotate. (S)-Dihydroorotate + NAD+ <=> Orotate + H+ + NADH (R01869, EC 1.3.1.14). Catalysed by dihydroorotate dehydrogenase electron transfer subunit: C1I91_20865; dihydroorotate dehydrogenase (NAD+) catalytic subunit: C1I91_20860.
(5) Orotate + 5-Phospho-alpha-D-ribose 1-diphosphate => Orotidine 5'-phosphate. Orotidine 5'-phosphate + Diphosphate <=> Orotate + 5-Phospho-alpha-D-ribose 1-diphosphate (R01870, EC 2.4.2.10). Catalysed by orotate phosphoribosyltransferase: pyrE (C1I91_11700), C1I91_20855.
(6) Orotidine 5'-phosphate => UMP. Orotidine 5'-phosphate <=> UMP + CO2 (R00965, EC 4.1.1.23). Catalysed by orotidine-5'-phosphate decarboxylase: pyrF (C1I91_20870).

Reaction sequence 3:
(1) UMP <=> UDP. ATP + UMP <=> ADP + UDP (R00158, EC 2.7.4.22). Catalysed by uridylate kinase: C1I91_17100.
(2) UDP <=> UTP. ATP + UDP <=> ADP + UTP (R00156, EC 2.7.4.6). Catalysed by nucleoside-diphosphate kinase: C1I91_09575.
(3) UTP => CTP. ATP + UTP + Ammonia <=> ADP + Orthophosphate + CTP (R00571, EC 6.3.4.2). Catalysed by CTP synthase: C1I91_07050. Alternatively: ATP + UTP + L-Glutamine + H2O <=> ADP + Orthophosphate + CTP + L-Glutamate (R00573, EC 6.3.4.2). Catalysed by CTP synthase: C1I91_07050.
(4) CTP <=> CDP. ATP + CDP <=> ADP + CTP (R00570, EC 2.7.4.6). Catalysed by nucleoside-diphosphate kinase: C1I91_09575.

Reaction sequence 4:
(1) L-Aspartate => Iminoaspartate. L-Aspartate + Oxygen <=> Iminoaspartate + Hydrogen peroxide (R00481, EC 1.4.3.16). Catalysed by L-aspartate oxidase: C1I91_16780.
(2) Iminoaspartate => Quinolinate. Quinolinate + 2 H2O + Orthophosphate <=> Iminoaspartate + Glycerone phosphate (R04292, EC 2.5.1.72). Catalysed by quinolinate synthase: C1I91_16785.
(3) Quinolinate => Nicotinate D-ribonucleotide. Nicotinate D-ribonucleotide + Diphosphate + CO2 <=> Quinolinate + 5-Phospho-alpha-D-ribose 1-diphosphate (R03348, EC 2.4.2.19). Catalysed by nicotinate-nucleotide pyrophosphorylase (carboxylating): nadC (C1I91_16775).
(4) Nicotinate D-ribonucleotide => Deamino-NAD+. ATP + Nicotinate D-ribonucleotide <=> Diphosphate + Deamino-NAD+ (R03005, EC 2.7.7.18). Catalysed by nicotinate-nucleotide adenylyltransferase: C1I91_07645.
(5) Deamino-NAD+ => NAD+. ATP + Deamino-NAD+ + L-Glutamine + H2O <=> AMP + Diphosphate + NAD+ + L-Glutamate (R00257, EC 6.3.5.1). Catalysed by NAD+ synthase (glutamine-hydrolysing): C1I91_20660.

Reaction sequence 5:
(1) Pantothenate => D-4'-Phosphopantothenate. ATP + Pantothenate <=> ADP + D-4'-Phosphopantothenate (R03018, EC 2.7.1.33). Catalysed by type III pantothenate kinase: C1I91_03195.
(2) D-4'-Phosphopantothenate => (R)-4'-Phosphopantothenoyl-L-cysteine. CTP + D-4'-Phosphopantothenate + L-Cysteine <=> CMP + Diphosphate + (R)-4'-Phosphopantothenoyl-L-cysteine (R04231, EC 6.3.2.5). Catalysed by phosphopantothenoylcysteine decarboxylase / phosphopantothenate---cysteine ligase: coaBC (C1I91_17345).
(3) (R)-4'-Phosphopantothenoyl-L-cysteine => Pantetheine 4'-phosphate. (R)-4'-Phosphopantothenoyl-L-cysteine <=> Pantetheine 4'-phosphate + CO2 (R03269, EC 4.1.1.36). Catalysed by phosphopantothenoylcysteine decarboxylase / phosphopantothenate---cysteine ligase: coaBC.
(4) Pantetheine 4'-phosphate => Dephospho-CoA. ATP + Pantetheine 4'-phosphate <=> Diphosphate + Dephospho-CoA (R03035, EC 2.7.7.3). Catalysed by pantetheine-phosphate adenylyltransferase: C1I91_17255.
(5) Dephospho-CoA => CoA. ATP + Dephospho-CoA <=> ADP + CoA (R00130, EC 2.7.1.24). Catalysed by dephospho-CoA kinase: C1I91_21280.

Reaction sequence 6:
(1) IMP => N6-(1,2-Dicarboxyethyl)-AMP. GTP + IMP + L-Aspartate <=> GDP + Orthophosphate + N6-(1,2-Dicarboxyethyl)-AMP (R01135, EC 6.3.4.4). Catalysed by adenylosuccinate synthase: C1I91_01400, C1I91_18530.
(2) N6-(1,2-Dicarboxyethyl)-AMP => AMP. N6-(1,2-Dicarboxyethyl)-AMP <=> Fumarate + AMP (R01083, EC 4.3.2.2). Catalysed by adenylosuccinate lyase: C1I91_15405.
(3) AMP => ADP. ATP + AMP <=> 2 ADP (R00127, EC 2.7.4.3). Catalysed by adenylate kinase: C1I91_03745.
(4) ADP => ATP. ATP + NDP <=> ADP + Nucleoside triphosphate (R00331, EC 2.7.4.6). Catalysed by nucleoside-diphosphate kinase: C1I91_09575.

Reaction sequence 7:
(1) Tetrahydrofolate => 5,10-Methylenetetrahydrofolate. 5,10-Methylenetetrahydrofolate + Glycine + H2O <=> Tetrahydrofolate + L-Serine (R00945, EC 2.1.2.1). Catalysed by glycine hydroxymethyltransferase: C1I91_09880.
(2) 5,10-Methylenetetrahydrofolate <=> 5,10-Methenyltetrahydrofolate. 5,10-Methylenetetrahydrofolate + NADP+ <=> 5,10-Methenyltetrahydrofolate + NADPH (R01220, EC 1.5.1.5). Catalysed by methylenetetrahydrofolate dehydrogenase (NADP+) / methenyltetrahydrofolate cyclohydrolase: C1I91_10595.
(3) 5,10-Methenyltetrahydrofolate <=> 10-Formyltetrahydrofolate. 5,10-Methenyltetrahydrofolate + H2O <=> 10-Formyltetrahydrofolate + H+ (R01655, EC 3.5.4.9). Catalysed by methylenetetrahydrofolate dehydrogenase (NADP+) / methenyltetrahydrofolate cyclohydrolase: C1I91_10595; methenyltetrahydrofolate cyclohydrolase: C1I91_10340.
(4) 10-Formyltetrahydrofolate => Tetrahydrofolate. Tetrahydrofolate + Formate + ATP <=> ADP + Orthophosphate + 10-Formyltetrahydrofolate (R00943, EC 6.3.4.3). Catalysed by formate--tetrahydrofolate ligase: C1I91_03185.

Reaction sequence 8 (genes listed for only part of it):
(1) Cob(II)yrinate a,c diamide => Adenosyl cobyrinate a,c diamide. 2 ATP + 2 Cob(II)yrinate a,c diamide + [Reduced NADPH---hemoprotein reductase] <=> 2 Triphosphate + 2 Adenosyl cobyrinate a,c diamide + [Oxidized NADPH---hemoprotein reductase] (R12184, EC 2.5.1.17). Catalysed by cob(I)alamin adenosyltransferase: cobO (C1I91_10015).
(2) Adenosyl cobyrinate a,c diamide => Adenosyl cobyrinate hexaamide. Adenosyl cobyrinate a,c diamide + 4 L-Glutamine + 4 ATP + 4 H2O <=> Adenosyl cobyrinate hexaamide + 4 L-Glutamate + 4 Orthophosphate + 4 ADP (R05225, EC 6.3.5.10). Catalysed by adenosylcobyric acid synthase: C1I91_04625.
(3) Adenosyl cobyrinate hexaamide => Adenosyl cobinamide. ATP + Adenosyl cobyrinate hexaamide + (R)-1-Aminopropan-2-ol <=> ADP + Orthophosphate + Adenosyl cobinamide (R07302, EC 6.3.1.10). Catalysed by adenosylcobinamide-phosphate synthase: cobD (C1I91_09340).
(4) Adenosyl cobinamide => Adenosyl cobinamide phosphate. Adenosyl cobinamide + ATP <=> Adenosyl cobinamide phosphate + ADP (R05221, EC 2.7.1.156). Catalysed by adenosylcobinamide kinase / adenosylcobinamide-phosphate guanylyltransferase: C1I91_26140. Alternatively: Adenosyl cobinamide + GTP <=> Adenosyl cobinamide phosphate + GDP (R06558, EC 2.7.1.156). Catalysed by adenosylcobinamide kinase / adenosylcobinamide-phosphate guanylyltransferase: C1I91_26140.
- Alternative to steps 3-4: Adenosyl cobyrinate hexaamide => Adenosyl cobinamide phosphate. Adenosyl cobyrinate hexaamide + D-1-Aminopropan-2-ol O-phosphate + ATP <=> Adenosyl cobinamide phosphate + ADP + Orthophosphate (R06529, EC 6.3.1.10). Catalysed by adenosylcobinamide-phosphate synthase: cobD.
(5) Adenosyl cobinamide phosphate => Adenosine-GDP-cobinamide. Adenosyl cobinamide phosphate + GTP <=> Adenosine-GDP-cobinamide + Diphosphate (R05222, EC 2.7.7.62). Catalysed by adenosylcobinamide kinase / adenosylcobinamide-phosphate guanylyltransferase: C1I91_26140.
(6) New starting compound: Dimethylbenzimidazole => N1-(5-Phospho-alpha-D-ribosyl)-5,6-dimethylbenzimidazole. Nicotinate D-ribonucleotide + Dimethylbenzimidazole <=> Nicotinate + N1-(5-Phospho-alpha-D-ribosyl)-5,6-dimethylbenzimidazole + H+ (R04148, EC 2.4.2.21). Catalysed by nicotinate-nucleotide--dimethylbenzimidazole phosphoribosyltransferase: cobT (C1I91_26145).
(7) N1-(5-Phospho-alpha-D-ribosyl)-5,6-dimethylbenzimidazole => alpha-Ribazole. Reaction R04594. No gene is listed for this step.
(8) Adenosine-GDP-cobinamide + alpha-Ribazole => Cobamide coenzyme. Cobamide coenzyme + GMP <=> Adenosine-GDP-cobinamide + alpha-Ribazole (R05223, EC 2.7.8.26). Catalysed by adenosylcobinamide-GDP ribazoletransferase: cobS (C1I91_26135).

Reaction sequence 9 (genes listed for only part of it):
(1) GTP => 2,5-Diamino-6-(5-phospho-D-ribosylamino)pyrimidin-4(3H)-one. GTP + 4 H2O <=> Formate + 2,5-Diamino-6-(5-phospho-D-ribosylamino)pyrimidin-4(3H)-one + 2 Orthophosphate (R00425, EC 3.5.4.25). Catalysed by 3,4-dihydroxy 2-butanone 4-phosphate synthase / GTP cyclohydrolase II: ribA (C1I91_03910).
(2) 2,5-Diamino-6-(5-phospho-D-ribosylamino)pyrimidin-4(3H)-one => 5-Amino-6-(5'-phosphoribosylamino)uracil. 2,5-Diamino-6-(5-phospho-D-ribosylamino)pyrimidin-4(3H)-one + H2O <=> 5-Amino-6-(5'-phosphoribosylamino)uracil + Ammonia (R03459, EC 3.5.4.26). Catalysed by diaminohydroxyphosphoribosylaminopyrimidine deaminase / 5-amino-6-(5-phosphoribosylamino)uracil reductase: ribD (C1I91_03905).
(3) 5-Amino-6-(5'-phosphoribosylamino)uracil => 5-Amino-6-(5'-phospho-D-ribitylamino)uracil. 5-Amino-6-(5'-phospho-D-ribitylamino)uracil + NADP+ <=> 5-Amino-6-(5'-phosphoribosylamino)uracil + NADPH + H+ (R03458, EC 1.1.1.193). Catalysed by diaminohydroxyphosphoribosylaminopyrimidine deaminase / 5-amino-6-(5-phosphoribosylamino)uracil reductase: ribD.
(4) 5-Amino-6-(5'-phospho-D-ribitylamino)uracil => 5-Amino-6-(1-D-ribitylamino)uracil. Reaction R07280. No gene is listed for this step.
(5) New starting compound: D-Ribulose 5-phosphate => L-3,4-Dihydroxybutan-2-one 4-phosphate. D-Ribulose 5-phosphate <=> L-3,4-Dihydroxybutan-2-one 4-phosphate + Formate (R07281, EC 4.1.99.12). Catalysed by 3,4-dihydroxy 2-butanone 4-phosphate synthase / GTP cyclohydrolase II: ribA.
(6) 5-Amino-6-(1-D-ribitylamino)uracil + L-3,4-Dihydroxybutan-2-one 4-phosphate => 6,7-Dimethyl-8-(D-ribityl)lumazine. 5-Amino-6-(1-D-ribitylamino)uracil + L-3,4-Dihydroxybutan-2-one 4-phosphate <=> 6,7-Dimethyl-8-(D-ribityl)lumazine + 2 H2O + Orthophosphate (R04457, EC 2.5.1.78). Catalysed by 6,7-dimethyl-8-ribityllumazine synthase: C1I91_25865.
(7) 6,7-Dimethyl-8-(D-ribityl)lumazine => Riboflavin. 2 6,7-Dimethyl-8-(D-ribityl)lumazine <=> Riboflavin + 5-Amino-6-(1-D-ribitylamino)uracil (R00066, EC 2.5.1.9). Catalysed by riboflavin synthase: C1I91_25875.
(8) Riboflavin => FMN. ATP + Riboflavin <=> ADP + FMN (R00549, EC 2.7.1.26). Catalysed by riboflavin kinase / FMN adenylyltransferase: C1I91_17020.
(9) FMN => FAD. ATP + FMN <=> Diphosphate + FAD (R00161, EC 2.7.7.2). Catalysed by riboflavin kinase / FMN adenylyltransferase: C1I91_17020.

Reaction sequence 10 (genes listed for only part of it):
(1) Sulfur-carrier protein => Adenylyl-[sulfur-carrier protein]. Sulfur-carrier protein + ATP <=> Adenylyl-[sulfur-carrier protein] + Diphosphate (R07459, EC 2.7.7.73). Catalysed by sulfur carrier protein ThiS adenylyltransferase: thiF (C1I91_06860).
(2) Adenylyl-[sulfur-carrier protein] => Thiocarboxy-[sulfur-carrier protein]. [Enzyme]-S-sulfanylcysteine + Adenylyl-[sulfur-carrier protein] + Reduced acceptor <=> AMP + Thiocarboxy-[sulfur-carrier protein] + [Enzyme]-cysteine + Acceptor (R07461, EC 2.8.1.4). Catalysed by tRNA uracil 4-sulfurtransferase: C1I91_22285.
(3) New starting compound: L-Tyrosine => Iminoglycine. L-Tyrosine + S-Adenosyl-L-methionine + Reduced acceptor <=> Iminoglycine + 4-Cresol + 5'-Deoxyadenosine + L-Methionine + Acceptor (R10246, EC 4.1.99.19). Catalysed by 2-iminoacetate synthase: C1I91_06870, hydG (C1I91_15320).
(4) 1-Deoxy-D-xylulose 5-phosphate + Iminoglycine + Thiocarboxy-[sulfur-carrier protein] => 2-[(2R,5Z)-2-Carboxy-4-methylthiazol-5(2H)-ylidene]ethyl phosphate. 1-Deoxy-D-xylulose 5-phosphate + Iminoglycine + Thiocarboxy-[sulfur-carrier protein] <=> 2-[(2R,5Z)-2-Carboxy-4-methylthiazol-5(2H)-ylidene]ethyl phosphate + Sulfur-carrier protein + 2 H2O (R10247, EC 2.8.1.10). Catalysed by thiazole synthase: C1I91_06865.
(5) 2-[(2R,5Z)-2-Carboxy-4-methylthiazol-5(2H)-ylidene]ethyl phosphate => 2-(2-Carboxy-4-methylthiazol-5-yl)ethyl phosphate. Reaction R09977. No gene is listed for this step.
(6) New starting compound: Aminoimidazole ribotide => 4-Amino-2-methyl-5-(phosphooxymethyl)pyrimidine. Aminoimidazole ribotide + S-Adenosyl-L-methionine <=> 4-Amino-2-methyl-5-(phosphooxymethyl)pyrimidine + 5'-Deoxyadenosine + L-Methionine + Formate + CO (R03472, EC 4.1.99.17). Catalysed by phosphomethylpyrimidine synthase: C1I91_06850.
(7) 4-Amino-2-methyl-5-(phosphooxymethyl)pyrimidine => 4-Amino-5-hydroxymethyl-2-methylpyrimidine diphosphate. ATP + 4-Amino-2-methyl-5-(phosphooxymethyl)pyrimidine <=> ADP + 4-Amino-5-hydroxymethyl-2-methylpyrimidine diphosphate (R04509, EC 2.7.4.7). Catalysed by hydroxymethylpyrimidine/phosphomethylpyrimidine kinase: thiD (C1I91_24995).
(8) 4-Amino-5-hydroxymethyl-2-methylpyrimidine diphosphate + 2-(2-Carboxy-4-methylthiazol-5-yl)ethyl phosphate => Thiamin monophosphate. 4-Amino-5-hydroxymethyl-2-methylpyrimidine diphosphate + 2-(2-Carboxy-4-methylthiazol-5-yl)ethyl phosphate <=> Thiamin monophosphate + Diphosphate + CO2 (R10712, EC 2.5.1.3). Catalysed by thiamine-phosphate pyrophosphorylase: C1I91_06875, C1I91_19525, thiE (C1I91_24985).
(9) Thiamin monophosphate => Thiamin diphosphate. Reaction R00617. No gene is listed for this step.

Reaction sequence 11 (genes listed for only part of it):
(1) L-Glutamyl-tRNA(Glu) => (S)-4-Amino-5-oxopentanoate. L-Glutamyl-tRNA(Glu) + NADPH + H+ <=> (S)-4-Amino-5-oxopentanoate + tRNA(Glu) + NADP+ (R04109, EC 1.2.1.70). Catalysed by glutamyl-tRNA reductase: C1I91_22355.
(2) (S)-4-Amino-5-oxopentanoate => 5-Aminolevulinate. 5-Aminolevulinate <=> (S)-4-Amino-5-oxopentanoate (R02272, EC 5.4.3.8). Catalysed by glutamate-1-semialdehyde 2,1-aminomutase: hemL (C1I91_22330).
(3) 5-Aminolevulinate => Porphobilinogen. 2 5-Aminolevulinate <=> Porphobilinogen + 2 H2O (R00036, EC 4.2.1.24). Catalysed by porphobilinogen synthase: C1I91_22335.
(4) Porphobilinogen => Hydroxymethylbilane. 4 Porphobilinogen + H2O <=> Hydroxymethylbilane + 4 Ammonia (R00084, EC 2.5.1.61). Catalysed by hydroxymethylbilane synthase: C1I91_22345.
(5) Hydroxymethylbilane => Uroporphyrinogen III. Hydroxymethylbilane <=> Uroporphyrinogen III + H2O (R03165, EC 4.2.1.75). Catalysed by uroporphyrinogen III methyltransferase / synthase: cobA.
(6) Uroporphyrinogen III => Precorrin 2. Reaction R03194 (cobA), as in step 1 of reaction sequence 1.
(7) Precorrin 2 => Sirohydrochlorin. Reaction R03947 (C1I91_22350), as in step 2 of reaction sequence 1.
(8) Sirohydrochlorin => Siroheme. Reaction R02864. No gene is listed for this step.

Reaction sequence 12 (genes listed for only part of it):
(1) Uroporphyrinogen III => Precorrin 2. Reaction R03194 (cobA), as in step 1 of reaction sequence 1.
(2) Precorrin 2 => Precorrin 3A. S-Adenosyl-L-methionine + Precorrin 2 <=> S-Adenosyl-L-homocysteine + Precorrin 3A + H+ (R03948, EC 2.1.1.130). Catalysed by precorrin-2/cobalt-factor-2 C20-methyltransferase: C1I91_04655.
(3) Precorrin 3A => Precorrin 3B. Reaction R05217. No gene is listed for this step.
(4) Precorrin 3B => Precorrin 4. S-Adenosyl-L-methionine + Precorrin 3B <=> S-Adenosyl-L-homocysteine + Precorrin 4 (R05180, EC 2.1.1.131). Catalysed by precorrin-3B C17-methyltransferase / cobalt-factor III methyltransferase: cobJ.
(5) Precorrin 4 => Precorrin 5. S-Adenosyl-L-methionine + Precorrin 4 <=> S-Adenosyl-L-homocysteine + Precorrin 5 (R05181, EC 2.1.1.133). Catalysed by precorrin-4/cobalt-precorrin-4 C11-methyltransferase: cobM.
(6) Precorrin 5 => Precorrin 6X. Reaction R05219. No gene is listed for this step.
(7) Precorrin 6X => Precorrin 6Y. Precorrin 6Y + NADP+ <=> Precorrin 6X + NADPH + H+ (R05150, EC 1.3.1.54). Catalysed by precorrin-6A/cobalt-precorrin-6A reductase: C1I91_04675.
(8) Precorrin 6Y => Precorrin 8X. Reaction R05149. No gene is listed for this step.
(9) Precorrin 8X <=> Hydrogenobyrinate (R05177, EC 5.4.99.61). Catalysed by precorrin-8X/cobalt-precorrin-8 methylmutase: cbiC.
(10) Hydrogenobyrinate => Hydrogenobyrinate a,c diamide. Hydrogenobyrinate + 2 L-Glutamine + 2 ATP + 2 H2O <=> Hydrogenobyrinate a,c diamide + 2 Orthophosphate + 2 L-Glutamate + 2 ADP (R05224, EC 6.3.5.9). Catalysed by cobyrinic acid a,c-diamide synthase: C1I91_04630.
(11) Hydrogenobyrinate a,c diamide => Cob(II)yrinate a,c diamide. Reaction R05227. No gene is listed for this step.

Reaction sequence 13 (genes listed for only part of it):
(1) Malonyl-[acyl-carrier protein] => Malonyl-[acp] methyl ester. Reaction R09543. No gene is listed for this step.
(2) Malonyl-[acp] methyl ester => 3-Ketoglutaryl-[acp] methyl ester. Malonyl-[acp] methyl ester + Malonyl-[acyl-carrier protein] <=> 3-Ketoglutaryl-[acp] methyl ester + CO2 + Acyl-carrier protein (R10115, EC 2.3.1.179). Catalysed by 3-oxoacyl-[acyl-carrier-protein] synthase II: fabF (C1I91_15560), fabF (C1I91_22535).
(3) 3-Ketoglutaryl-[acp] methyl ester => 3-Hydroxyglutaryl-[acp] methyl ester. 3-Ketoglutaryl-[acp] methyl ester + NADPH + H+ <=> 3-Hydroxyglutaryl-[acp] methyl ester + NADP+ (R10116, EC 1.1.1.100). Catalysed by 3-oxoacyl-[acyl-carrier protein] reductase: C1I91_09890, C1I91_22540.
(4) 3-Hydroxyglutaryl-[acp] methyl ester => Enoylglutaryl-[acp] methyl ester. 3-Hydroxyglutaryl-[acp] methyl ester <=> Enoylglutaryl-[acp] methyl ester + H2O (R10117, EC 4.2.1.59). Catalysed by 3-hydroxyacyl-[acyl-carrier-protein] dehydratase: fabZ (C1I91_22525).
(5) Enoylglutaryl-[acp] methyl ester => Glutaryl-[acp] methyl ester. Reaction R10118. No gene is listed for this step.
(6) Glutaryl-[acp] methyl ester => 3-Ketopimeloyl-[acp] methyl ester. Glutaryl-[acp] methyl ester + Malonyl-[acyl-carrier protein] <=> 3-Ketopimeloyl-[acp] methyl ester + CO2 + Acyl-carrier protein (R10119, EC 2.3.1.179). Catalysed by 3-oxoacyl-[acyl-carrier-protein] synthase II: fabF.
(7) 3-Ketopimeloyl-[acp] methyl ester => 3-Hydroxypimeloyl-[acp] methyl ester. 3-Ketopimeloyl-[acp] methyl ester + NADPH + H+ <=> 3-Hydroxypimeloyl-[acp] methyl ester + NADP+ (R10120, EC 1.1.1.100). Catalysed by 3-oxoacyl-[acyl-carrier protein] reductase: C1I91_09890, C1I91_22540.
(8) 3-Hydroxypimeloyl-[acp] methyl ester => Enoylpimeloyl-[acp] methyl ester. 3-Hydroxypimeloyl-[acp] methyl ester <=> Enoylpimeloyl-[acp] methyl ester + H2O (R10121, EC 4.2.1.59). Catalysed by 3-hydroxyacyl-[acyl-carrier-protein] dehydratase: fabZ.
(9) Enoylpimeloyl-[acp] methyl ester => Pimeloyl-[acyl-carrier protein] methyl ester. Reaction R10122. No gene is listed for this step.
(10) Pimeloyl-[acyl-carrier protein] methyl ester => Pimeloyl-[acyl-carrier protein]. Reaction R09725. No gene is listed for this step.

Reaction sequence 14 (genes listed for only part of it):
(1) L-Valine <=> 3-Methyl-2-oxobutanoic acid. L-Valine + 2-Oxoglutarate <=> 3-Methyl-2-oxobutanoic acid + L-Glutamate (R01214, EC 2.6.1.42). Catalysed by branched-chain amino acid aminotransferase: C1I91_02155, C1I91_08205.
(2) 3-Methyl-2-oxobutanoic acid => 2-Dehydropantoate. 5,10-Methylenetetrahydrofolate + 3-Methyl-2-oxobutanoic acid + H2O <=> Tetrahydrofolate + 2-Dehydropantoate (R01226, EC 2.1.2.11). Catalysed by 3-methyl-2-oxobutanoate hydroxymethyltransferase: panB (C1I91_13515).
(3) 2-Dehydropantoate => (R)-Pantoate. Reaction R02472. No gene is listed for this step.
(4) New starting compound: L-Aspartate => beta-Alanine. L-Aspartate <=> beta-Alanine + CO2 (R00489, EC 4.1.1.11). Catalysed by aspartate 1-decarboxylase: C1I91_13505.
(5) (R)-Pantoate + beta-Alanine => Pantothenate. ATP + (R)-Pantoate + beta-Alanine <=> AMP + Diphosphate + Pantothenate (R02473, EC 6.3.2.1). Catalysed by pantoate--beta-alanine ligase: C1I91_13510.

Reaction sequence 15 (genes listed for only part of it):
(1) GTP => (8S)-3',8-Cyclo-7,8-dihydroguanosine 5'-triphosphate. GTP + S-Adenosyl-L-methionine + Reduced acceptor <=> (8S)-3',8-Cyclo-7,8-dihydroguanosine 5'-triphosphate + 5'-Deoxyadenosine + L-Methionine + Acceptor (R09394, EC 4.1.99.22). Catalysed by GTP 3',8-cyclase: moaA (C1I91_17645).
(2) (8S)-3',8-Cyclo-7,8-dihydroguanosine 5'-triphosphate => Precursor Z. (8S)-3',8-Cyclo-7,8-dihydroguanosine 5'-triphosphate + H2O <=> Precursor Z + Diphosphate (R11372, EC 4.6.1.17). Catalysed by cyclic pyranopterin monophosphate synthase: moaC (C1I91_17640).
(3) Precursor Z => Molybdopterin. Reaction R09395. No gene is listed for this step.
(4) Molybdopterin => Adenylated molybdopterin. ATP + Molybdopterin <=> Diphosphate + Adenylated molybdopterin (R09726, EC 2.7.7.75). Catalysed by molybdopterin adenylyltransferase: C1I91_17685.
(5) Adenylated molybdopterin => Molybdoenzyme molybdenum cofactor. Adenylated molybdopterin + Molybdate <=> Molybdoenzyme molybdenum cofactor + AMP + H2O (R09735, EC 2.10.1.1). Catalysed by molybdopterin molybdotransferase: C1I91_17670.

Further reactions:
- L-Glutamate => L-Glutamyl-tRNA(Glu). tRNA(Glu) + L-Glutamate + ATP <=> L-Glutamyl-tRNA(Glu) + Diphosphate + AMP (R05578, EC 6.1.1.17). Catalysed by glutamyl-tRNA synthetase: C1I91_24245.
- D-Fructose 6-phosphate => D-Mannose 6-phosphate. D-Mannose 6-phosphate <=> D-Fructose 6-phosphate (R00772, EC 5.3.1.8). Catalysed by mannose-6-phosphate isomerase: manA (C1I91_20925).
- 7,8-Dihydroneopterin => 6-(Hydroxymethyl)-7,8-dihydropterin. 7,8-Dihydroneopterin <=> Glycolaldehyde + 6-(Hydroxymethyl)-7,8-dihydropterin (R03504, EC 4.1.2.25). Catalysed by dihydroneopterin aldolase / 2-amino-4-hydroxy-6-hydroxymethyldihydropteridine diphosphokinase: C1I91_21740.
- 6-(Hydroxymethyl)-7,8-dihydropterin => Dihydropteroate. 6-(Hydroxymethyl)-7,8-dihydropterin + 4-Aminobenzoate <=> Dihydropteroate + H2O (R03066, EC 2.5.1.15). Catalysed by dihydropteroate synthase: folP (C1I91_21745).
- 6-Hydroxymethyl-7,8-dihydropterin diphosphate => Dihydropteroate. 6-Hydroxymethyl-7,8-dihydropterin diphosphate + 4-Aminobenzoate <=> Diphosphate + Dihydropteroate (R03067, EC 2.5.1.15). Catalysed by dihydropteroate synthase: folP.
- Dihydropteroate => Dihydrofolate. ATP + Dihydropteroate + L-Glutamate <=> ADP + Orthophosphate + Dihydrofolate (R02237, EC 6.3.2.12, 6.3.2.17). Catalysed by dihydrofolate synthase / folylpolyglutamate synthase: C1I91_09940.
- Dihydrofolate <=> Tetrahydrofolate. Tetrahydrofolate + NAD+ <=> Dihydrofolate + NADH + H+ (R00936, EC 1.5.1.3). Catalysed by dihydrofolate reductase: C1I91_00445.
- Dihydrofolate <=> Tetrahydrofolate. Tetrahydrofolate + NADP+ <=> Dihydrofolate + NADPH + H+ (R00939, EC 1.5.1.3). Catalysed by dihydrofolate reductase: C1I91_00445.
- D-Glucose 1-phosphate => UDP-glucose. UTP + D-Glucose 1-phosphate <=> Diphosphate + UDP-glucose (R00289, EC 2.7.7.9). Catalysed by UTP--glucose-1-phosphate uridylyltransferase: galU (C1I91_25310).
- UDP-glucose => UDP-glucuronate. UDP-glucose + H2O + 2 NAD+ <=> UDP-glucuronate + 2 NADH + 2 H+ (R00286, EC 1.1.1.22). Catalysed by UDPglucose 6-dehydrogenase: C1I91_25495, C1I91_25645.
- Thiamine => Thiamin diphosphate. ATP + Thiamine <=> AMP + Thiamin diphosphate (R00619, EC 2.7.6.2). Catalysed by thiamine pyrophosphokinase: C1I91_17290.
- Dethiobiotin => Biotin. Dethiobiotin + Sulfur donor + 2 S-Adenosyl-L-methionine + 2 e- + 2 H+ <=> Biotin + 2 L-Methionine + 2 5'-Deoxyadenosine (R01078, EC 2.8.1.6). Catalysed by biotin synthase: C1I91_04505.
- (2R)-O-Phospho-3-sulfolactate => (2R)-3-Sulfolactate. (2R)-O-Phospho-3-sulfolactate + H2O <=> (2R)-3-Sulfolactate + Orthophosphate (R05789, EC 3.1.3.71). Catalysed by 2-phosphosulfolactate phosphatase: C1I91_02615.
- D-Ribose 5-phosphate + D-Glyceraldehyde 3-phosphate + L-Glutamine => Pyridoxal phosphate. D-Ribose 5-phosphate + D-Glyceraldehyde 3-phosphate + L-Glutamine <=> Pyridoxal phosphate + L-Glutamate + 3 H2O + Orthophosphate (R10089, EC 4.3.3.6). Catalysed by pyridoxal 5'-phosphate synthase pdxS subunit: C1I91_23840; pyridoxal 5'-phosphate synthase pdxT subunit: C1I91_23835.
- 2,3-Dimethyl-5-phytylquinol <=> gamma-Tocopherol (R07502, EC 5.5.1.24). Catalysed by tocopherol cyclase: C1I91_09090.
- 2-Methyl-6-phytylquinol <=> delta-Tocopherol (R07503, EC 5.5.1.24). Catalysed by tocopherol cyclase: C1I91_09090.
- Phylloquinone => Phylloquinol. Phylloquinone + NADH + H+ <=> Phylloquinol + NAD+ (R03816, EC 1.6.5.2). Catalysed by NAD(P)H dehydrogenase (quinone): C1I91_25195; NAD(P)H dehydrogenase (quinone): C1I91_09120, C1I91_12250.
- GTP => 7,8-Dihydroneopterin 3'-triphosphate. GTP + H2O <=> 7,8-Dihydroneopterin 3'-triphosphate + Formate (R00424, EC 3.5.4.16). Catalysed by GTP cyclohydrolase IA: folE (C1I91_05090), folE (C1I91_21755).
- 7,8-Dihydroneopterin 3'-triphosphate => 6-Pyruvoyltetrahydropterin. 7,8-Dihydroneopterin 3'-triphosphate <=> 6-Pyruvoyltetrahydropterin + Triphosphate (R04286, EC 4.2.3.12). Catalysed by 6-pyruvoyltetrahydropterin/6-carboxytetrahydropterin synthase: queD (C1I91_05100).
- 4-Methyl-5-(2-phosphooxyethyl)thiazole + 4-Amino-5-hydroxymethyl-2-methylpyrimidine diphosphate => Thiamin monophosphate. 4-Amino-5-hydroxymethyl-2-methylpyrimidine diphosphate + 4-Methyl-5-(2-phosphooxyethyl)thiazole <=> Diphosphate + Thiamin monophosphate (R03223, EC 2.5.1.3). Catalysed by thiamine-phosphate pyrophosphorylase: C1I91_06875, C1I91_19525, thiE.
- Menaquinone => Menaquinol. Menaquinone + H+ + NADH <=> Menaquinol + NAD+ (R02964, EC 1.6.5.2). Catalysed by NAD(P)H dehydrogenase (quinone): C1I91_25195; NAD(P)H dehydrogenase (quinone): C1I91_09120, C1I91_12250.
- NAD+ => NADP+. ATP + NAD+ <=> ADP + NADP+ (R00104, EC 2.7.1.23). Catalysed by NAD+ kinase: C1I91_10625.
- Dihydrofolate <=> Folate. Dihydrofolate + NAD+ <=> Folate + NADH + H+ (R02235, EC 1.5.1.3). Catalysed by dihydrofolate reductase: C1I91_00445.
- Folate => Tetrahydrofolate. Tetrahydrofolate + 2 NAD+ <=> Folate + 2 NADH + 2 H+ (R00937, EC 1.5.1.3). Catalysed by dihydrofolate reductase: C1I91_00445.
- Tetrahydrofolate <=> THF-L-glutamate. ATP + Tetrahydrofolate + L-Glutamate <=> ADP + Orthophosphate + THF-L-glutamate (R00942, EC 6.3.2.17). Catalysed by dihydrofolate synthase / folylpolyglutamate synthase: C1I91_09940.
- Folate => Tetrahydrofolate. Tetrahydrofolate + 2 NADP+ <=> Folate + 2 NADPH + 2 H+ (R00940, EC 1.5.1.3). Catalysed by dihydrofolate reductase: C1I91_00445.
- Dihydrofolate <=> Folate. Dihydrofolate + NADP+ <=> Folate + NADPH + H+ (R02236, EC 1.5.1.3). Catalysed by dihydrofolate reductase: C1I91_00445.
- 4-Amino-5-hydroxymethyl-2-methylpyrimidine => 4-Amino-2-methyl-5-(phosphooxymethyl)pyrimidine. ATP + 4-Amino-5-hydroxymethyl-2-methylpyrimidine <=> ADP + 4-Amino-2-methyl-5-(phosphooxymethyl)pyrimidine (R03471, EC 2.7.1.49). Catalysed by hydroxymethylpyrimidine/phosphomethylpyrimidine kinase: thiD.
- 5-(2-Hydroxyethyl)-4-methylthiazole => 4-Methyl-5-(2-phosphooxyethyl)thiazole. ATP + 5-(2-Hydroxyethyl)-4-methylthiazole <=> ADP + 4-Methyl-5-(2-phosphooxyethyl)thiazole (R04448, EC 2.7.1.50). Catalysed by hydroxyethylthiazole kinase: C1I91_19530.
- Pyridoxal <=> Pyridoxal phosphate. ATP + Pyridoxal <=> ADP + Pyridoxal phosphate (R00174, EC 2.7.1.35). Catalysed by pyridoxine kinase: C1I91_00800.
- L-Methionine => S-Adenosyl-L-methionine. Orthophosphate + Diphosphate + S-Adenosyl-L-methionine <=> ATP + L-Methionine + H2O (R00177, EC 2.5.1.6). Catalysed by S-adenosylmethionine synthetase: C1I91_07250, C1I91_14080.
- Nicotinate => Nicotinate D-ribonucleotide. Nicotinate D-ribonucleotide + Diphosphate + ADP + Orthophosphate <=> Nicotinate + 5-Phospho-alpha-D-ribose 1-diphosphate + ATP + H2O + H+ (R01724, EC 6.3.4.21). Catalysed by nicotinate phosphoribosyltransferase: C1I91_22075.
- Cob(I)alamin => Cobamide coenzyme. ATP + Cob(I)alamin <=> Triphosphate + Cobamide coenzyme (R01492, EC 2.5.1.17). Catalysed by cob(I)alamin adenosyltransferase: cobO.
- Pyridoxine <=> Pyridoxine phosphate. ATP + Pyridoxine <=> ADP + Pyridoxine phosphate (R01909, EC 2.7.1.35). Catalysed by pyridoxine kinase: C1I91_00800.
- L-Cysteine => [Enzyme]-S-sulfanylcysteine. [Enzyme]-cysteine + L-Cysteine <=> [Enzyme]-S-sulfanylcysteine + L-Alanine (R07460, EC 2.8.1.7). Catalysed by cysteine desulfurase: nifS (C1I91_20395), C1I91_22290.
- 7,8-Dihydrobiopterin => Tetrahydrobiopterin. Tetrahydrobiopterin + NADP+ <=> 7,8-Dihydrobiopterin + NADPH + H+ (R11765, EC 1.5.1.3). Catalysed by dihydrofolate reductase: C1I91_00445.
- THF-polyglutamate <=> THF-polyglutamate. ATP + THF-polyglutamate(n) + L-Glutamate <=> ADP + Orthophosphate + THF-polyglutamate(n+1) (R04241, EC 6.3.2.17). Catalysed by dihydrofolate synthase / folylpolyglutamate synthase: C1I91_09940.

The pathway described above: Biosynthesis of cofactors - Clostridium manihotivorum
KEGG pathway cmah01240
Class: Pathway map

Modules complete in this genome:
- Adenine ribonucleotide biosynthesis, IMP => ADP,ATP (M00049)
- De novo pyrimidine biosynthesis, glutamine (+ PRPP) => UMP (M00051)
- Pyrimidine ribonucleotide biosynthesis, UMP => UDP/UTP,CDP/CTP (M00052)
- C1-unit interconversion, prokaryotes (M00140)
- NAD biosynthesis, aspartate => quinolinate => NAD (M00115)
- Coenzyme A biosynthesis, pantothenate => CoA (M00120)
- Pyridoxal phosphate biosynthesis, R5P + glyceraldehyde-3P + glutamine => pyridoxal-P (M00916)
- Cobalamin biosynthesis, anaerobic, uroporphyrinogen III => sirohydrochlorin => cobyrinate a,c-diamide (M00924)
